A KEGG organism pathway
Organism: Staphylococcus aureus subsp. aureus ST228/10497 (MRSA) (Prokaryotes > Bacteria > Bacilli > Staphylococcus)
The steps and any description are KEGG's general ones. This genome's genes are matched to them by orthology.

[Reactions]
- Phosphatidate => CDP-diacylglycerol. CTP + Phosphatidate <=> Diphosphate + CDP-diacylglycerol (R01799, EC 2.7.7.41). Catalysed by phosphatidate cytidylyltransferase: cdsA (SAI2T2_1009060).
- 1,2-Diacyl-sn-glycerol => Phosphatidate. ATP + 1,2-Diacyl-sn-glycerol <=> ADP + Phosphatidate (R02240, EC 2.7.1.107). Catalysed by diacylglycerol kinase (ATP): SAI2T2_1014400.
- sn-Glycero-3-phosphocholine => sn-Glycerol 3-phosphate + Choline. sn-Glycero-3-phosphocholine + H2O <=> Choline + sn-Glycerol 3-phosphate (R01030, EC 3.1.4.46). Catalysed by glycerophosphoryl diester phosphodiesterase: SAI2T2_1000260, glpQ1 (SAI2T2_1001740), glpQ (SAI2T2_1006720), SAI2T2_1007980, SAI2T2_1012600.
- sn-Glycerol 3-phosphate <=> Glycerone phosphate. sn-Glycerol 3-phosphate + NAD+ <=> Glycerone phosphate + NADH + H+ (R00842, EC 1.1.1.94). Catalysed by glycerol-3-phosphate dehydrogenase (NAD(P)+): gpsA (SAI2T2_1010670).
- 1-Acyl-sn-glycerol 3-phosphate => Phosphatidate. Phosphatidate + CoA <=> 1-Acyl-sn-glycerol 3-phosphate + Acyl-CoA (R02241, EC 2.3.1.51). Catalysed by 1-acyl-sn-glycerol-3-phosphate acyltransferase: SAI2T2_1012660.
- sn-Glycerol 1-phosphate => Heptaprenylglyceryl phosphate. sn-Glycerol 1-phosphate + all-trans-Heptaprenyl diphosphate <=> Heptaprenylglyceryl phosphate + Diphosphate (R12699, EC 2.5.1.-). Catalysed by heptaprenylglyceryl phosphate synthase: pcrB (SAI2T2_1014470).
- Heptaprenylglycerol => Diacetylheptaprenylglycerol. Heptaprenylglycerol + 2 Acetyl-CoA <=> Diacetylheptaprenylglycerol + 2 CoA (R12701, EC 2.3.1.-). Catalysed by heptaprenylglycerol acetyltransferase: SAI2T2_1005970.
- sn-Glycerol 3-phosphate <=> Glycerone phosphate. sn-Glycerol 3-phosphate + NADP+ <=> Glycerone phosphate + NADPH + H+ (R00844, EC 1.1.1.94). Catalysed by glycerol-3-phosphate dehydrogenase (NAD(P)+): gpsA.
- sn-Glycerol 3-phosphate <=> Glycerone phosphate. sn-Glycerol 3-phosphate + FAD <=> Glycerone phosphate + FADH2 (R00848, EC 1.1.5.3). Catalysed by glycerol-3-phosphate dehydrogenase: glpD (SAI2T2_1009380).
- sn-Glycerol 3-phosphate => 1-Acyl-sn-glycerol 3-phosphate. Acyl phosphate + sn-Glycerol 3-phosphate <=> 1-Acyl-sn-glycerol 3-phosphate + Orthophosphate (R12241, EC 2.3.1.275). Catalysed by acyl phosphate:glycerol-3-phosphate acyltransferase: plsY (SAI2T2_1009730).
- sn-Glycero-3-phosphoethanolamine => Ethanolamine + sn-Glycerol 3-phosphate. sn-Glycero-3-phosphoethanolamine + H2O <=> Ethanolamine + sn-Glycerol 3-phosphate (R01470, EC 3.1.4.46). Catalysed by glycerophosphoryl diester phosphodiesterase: SAI2T2_1000260, glpQ1, glpQ, SAI2T2_1007980, SAI2T2_1012600.
- CDP-diacylglycerol => Phosphatidylglycerophosphate. CDP-diacylglycerol + sn-Glycerol 3-phosphate <=> CMP + Phosphatidylglycerophosphate (R01801, EC 2.7.8.5). Catalysed by CDP-diacylglycerol---glycerol-3-phosphate 3-phosphatidyltransferase: SAI2T2_1009240.
- Phosphatidylglycerophosphate => Phosphatidylglycerol. Phosphatidylglycerophosphate + H2O <=> Phosphatidylglycerol + Orthophosphate (R02029, EC 3.1.3.27). Catalysed by phosphatidylglycerophosphatase: SAI2T2_1011640.
- Phosphatidylglycerol => Cardiolipin. 2 Phosphatidylglycerol <=> Cardiolipin + Glycerol (R07390, EC 2.7.8.-). Catalysed by cardiolipin synthase A/B: cls1 (SAI2T2_1009470), cls (SAI2T2_1015390).

[Other genes on the map]
- SAI2T2_1012980: Lysophospholipase homolog [K01048; EC 3.1.1.5]

This pathway is Glycerophospholipid metabolism - Staphylococcus aureus subsp. aureus ST228/10497 (MRSA).
KEGG pathway sauj00564
Class: Metabolism > Lipid metabolism
